One subsystem of 16bestgem Ectocarpus sp6 SP, a genome-scale metabolic model of Ectocarpus: 9 reactions and 26 genes.

reaction | equation | compartment | EC | gene rule | PMID
5-Formyltetrahydrofolate cyclo-ligase (ADP-forming) | a (6S)-5-formyltetrahydrofolate + ATP → a 5,10-methenyltetrahydrofolate + ADP + phosphate | cytosol | - | (Ecto_sp6_S_contig39_11173_1) or (Ecto_sp6_S_contig11_1429_1) | -
5,10-Methenyltetrahydrofolate 5-hydrolase(decyclizing) | a 5,10-methenyltetrahydrofolate + H2O ⇌ an N10-formyltetrahydrofolate + H+ | cytosol | - | (Ecto_sp6_S_contig31_9456_1) or (Ecto_sp6_S_contig59_14439_1) or (Ecto_sp6_S_contig72_16372_1) | -
5,10-methylenetetrahydrofolate:NADP+ oxidoreductase | a 5,10-methylenetetrahydrofolate + NADP+ ⇌ a 5,10-methenyltetrahydrofolate + NADPH | cytosol | - | (Ecto_sp6_S_contig31_9456_1) or (Ecto_sp6_S_contig59_14439_1) or (Ecto_sp6_S_contig37_10765_1) or (Ecto_sp6_S_contig72_16372_1) | -
5-Methyltetrahydrofolate:L-homocysteine S-methyltransferase | a 5-methyltetrahydrofolate + L-homocysteine → L-methionine + a tetrahydrofolate | cytosol | - | (Ecto_sp6_S_contig16_4377_1) or (Ecto_sp6_S_contig16_4378_1) or (Ecto_sp6_S_contig64_15281_1) | -
Formate:tetrahydrofolate ligase (ADP-forming) | a tetrahydrofolate + ATP + formate → an N10-formyltetrahydrofolate + ADP + phosphate | cytosol | - | (Ecto_sp6_S_contig31_9456_1) or (Ecto_sp6_S_contig59_14439_1) or (Ecto_sp6_S_contig72_16372_1) | -
glycine synthase | glycine + a tetrahydrofolate + NAD+ ⇌ a 5,10-methylenetetrahydrofolate + ammonium + CO2 + NADH | cytosol | - | (Ecto_sp6_S_contig15_4102_1) or (Ecto_sp6_S_contig43_12245_1) or (Ecto_sp6_S_contig15_4101_1) or (Ecto_sp6_S_contig105_988_1) | -
5,10-Methylenetetrahydrofolate:glycine hydroxymethyltransferase | L-serine + a tetrahydrofolate ⇌ glycine + a 5,10-methylenetetrahydrofolate + H2O | cytosol | - | (Ecto_sp6_S_contig31_9478_1) or (Ecto_sp6_S_contig51_13562_1) or (Ecto_sp6_S_contig115_1691_1) or (Ecto_sp6_S_contig144_3795_1) | -
5,10-Methylenetetrahydrofolate:dUMP C-methyltransferase | a 5,10-methylenetetrahydrofolate + dUMP → dTMP + a 7,8-dihydrofolate | cytosol | - | (Ecto_sp6_S_contig11_1430_1) or (Ecto_sp6_S_contig38_10932_1) or (Ecto_sp6_S_contig12_2193_1) or (Ecto_sp6_S_contig22_6750_1) or (Ecto_sp6_S_contig55_14144_1) or (Ecto_sp6_S_contig66_15474_1) | -
5,6,7,8-Tetrahydrofolate:NADP+ oxidoreductase | a 7,8-dihydrofolate + NADPH + H+ → a tetrahydrofolate + NADP+ | cytosol | - | (Ecto_sp6_S_contig11_1430_1) or (Ecto_sp6_S_contig66_15553_1) or (Ecto_sp6_S_contig12_2193_1) or (Ecto_sp6_S_contig6_14763_1) or (Ecto_sp6_S_contig67_15619_1) | -

Genes: Ecto_sp6_S_contig39_11173_1, Ecto_sp6_S_contig11_1429_1, Ecto_sp6_S_contig11_1430_1, Ecto_sp6_S_contig66_15553_1, Ecto_sp6_S_contig12_2193_1, Ecto_sp6_S_contig6_14763_1, Ecto_sp6_S_contig67_15619_1, Ecto_sp6_S_contig31_9456_1, Ecto_sp6_S_contig59_14439_1, Ecto_sp6_S_contig72_16372_1, Ecto_sp6_S_contig15_4102_1, Ecto_sp6_S_contig43_12245_1, Ecto_sp6_S_contig15_4101_1, Ecto_sp6_S_contig105_988_1, Ecto_sp6_S_contig31_9478_1, Ecto_sp6_S_contig51_13562_1, Ecto_sp6_S_contig115_1691_1, Ecto_sp6_S_contig144_3795_1, Ecto_sp6_S_contig16_4377_1, Ecto_sp6_S_contig16_4378_1, Ecto_sp6_S_contig64_15281_1, Ecto_sp6_S_contig37_10765_1, Ecto_sp6_S_contig38_10932_1, Ecto_sp6_S_contig22_6750_1, Ecto_sp6_S_contig55_14144_1, Ecto_sp6_S_contig66_15474_1

Subsystem: folate transformations II